Valine, leucine and isoleucine degradation in an organism or community that the file does not name
Subsystem of Unconfirmed_Organism:_Genus_species_SEED_model (diCenzo-GC/M14_genome_analyses), a genome-scale metabolic model of an organism or community that the file does not name. It holds 26 reactions and 39 genes.
The model file names no subsystems; reactions are grouped by the subsystem or pathway that their identifiers have in BiGG, VMH, KEGG or MetaCyc, so a group may be only a fragment of its pathway.

reaction | equation | compartment | EC | gene rule | PMID
Propanoyl-CoA:carbon-dioxide ligase (ADP-forming) | ATP + Propionyl-CoA + H2CO3 => ADP + Phosphate + H+ + D-methylmalonyl-CoA | cytosol_0 | 6.4.1.3 | BLJAPNOD_06206 or BLJAPNOD_06208 | -
Methylmalonyl CoA epimerase | L-methylmalonyl-CoA <=> D-methylmalonyl-CoA | cytosol_0 | 5.1.99.1 | BLJAPNOD_03310 or (BLJAPNOD_06820 or BLJAPNOD_01000 or BLJAPNOD_06369) | -
(2S,3S)-3-hydroxy-2-methylbutanoyl-CoA:NAD+ oxidoreductase | NAD + 2-methyl-3-hydroxy-butyryl-CoA <=> NADH + H+ + 2-Methylacetoacetyl-CoA | cytosol_0 | 1.1.1.178, 1.1.1.35 | ((BLJAPNOD_06174 or BLJAPNOD_02004 or BLJAPNOD_06799 or BLJAPNOD_00087) and BLJAPNOD_00087) or (BLJAPNOD_06174 or BLJAPNOD_06799 or BLJAPNOD_00087 or BLJAPNOD_02004) | -
acetyl CoA propanoyl CoA 2 C acetyltransferase | Acetyl-CoA + Propionyl-CoA <=> CoA + 2-Methylacetoacetyl-CoA | cytosol_0 | 2.3.1.16, 2.3.1.9 | BLJAPNOD_00085 or BLJAPNOD_03814 or BLJAPNOD_01063 | -
2 methylpropanoyl CoA enzyme N6 dihydrolipoyllysine S 2 methylpropanoyltransferase | Dihydrolipoamide + Isobutyryl-CoA <=> CoA + S-(2-Methylpropionyl)-dihydrolipoamide | cytosol_0 | 2.3.1.168 | BLJAPNOD_01065 or CDS_1042 | -
rxn07431 | Lipoamide + 2-Methyl-1-hydroxypropyl-TPP <=> TPP + S-(2-Methylpropionyl)-dihydrolipoamide | cytosol_0 | 1.2.4.4 | BLJAPNOD_01067 and BLJAPNOD_01066 | -
rxn07434 | TPP + H+ + 3MOP => CO2 + 2-Methyl-1-hydroxybutyl-TPP | cytosol_0 | 1.2.4.4 | BLJAPNOD_01067 and BLJAPNOD_01066 | -
rxn07435 | Lipoamide + 2-Methyl-1-hydroxybutyl-TPP <=> TPP + S-(2-Methylbutanoyl)-dihydrolipoamide-E | cytosol_0 | 1.2.4.4 | BLJAPNOD_01066 and BLJAPNOD_01067 | -
rxn07433 | Lipoamide + 3-Methyl-1-hydroxybutyl-TPP <=> TPP + S-(3-Methylbutanoyl)-dihydrolipoamide-E | cytosol_0 | 1.2.4.4 | BLJAPNOD_01066 and BLJAPNOD_01067 | -
rxn07430 | TPP + H+ + 3-Methyl-2-oxobutanoate => CO2 + 2-Methyl-1-hydroxypropyl-TPP | cytosol_0 | 1.2.4.4 | BLJAPNOD_01067 and BLJAPNOD_01066 | -
rxn07432 | TPP + H+ + 4MOP <=> CO2 + 3-Methyl-1-hydroxybutyl-TPP | cytosol_0 | 1.2.4.4 | BLJAPNOD_01067 and BLJAPNOD_01066 | -
3 methylbutanoyl CoA enzyme N6 dihydrolipoyllysine S 3 methylbutanoyltransferase | Dihydrolipoamide + Isovaleryl-CoA <=> CoA + S-(3-Methylbutanoyl)-dihydrolipoamide-E | cytosol_0 | 2.3.1.168 | BLJAPNOD_01065 | -
S 2 methylbutanoyl CoA enzyme N6 dihydrolipoyllysine S 2 methylbutanoyltransferase | Dihydrolipoamide + 2-Methylbutyryl-CoA <=> CoA + S-(2-Methylbutanoyl)-dihydrolipoamide-E | cytosol_0 | 2.3.1.168 | BLJAPNOD_01065 or CDS_1042 | -
S 3 Hydroxy 3 methylglutaryl CoA hydro lyase trans 3 methylglutaconyl CoA forming | HMG-CoA <=> H2O + 3-Methylglutaconyl-CoA | cytosol_0 | 4.2.1.18 | BLJAPNOD_04530 or BLJAPNOD_04530 | -
3-Methylcrotonoyl-CoA:carbon-dioxide ligase (ADP-forming) | ATP + H2CO3 + Dimethylacryloyl-CoA <=> ADP + Phosphate + H+ + 3-Methylglutaconyl-CoA | cytosol_0 | 6.4.1.4 | BLJAPNOD_04528 or ((BLJAPNOD_03125 or BLJAPNOD_04526) and unknown gene) | -
L-Isoleucine:2-oxoglutarate aminotransferase | 2-Oxoglutarate + L-Isoleucine <=> L-Glutamate + 3MOP | cytosol_0 | 2.6.1.42 | BLJAPNOD_01894 or BLJAPNOD_03679 | -
L-Valine:2-oxoglutarate aminotransferase | 2-Oxoglutarate + L-Valine <=> L-Glutamate + 3-Methyl-2-oxobutanoate | cytosol_0 | 2.6.1.42, 2.6.1.6 | BLJAPNOD_01894 or BLJAPNOD_03679 | -
L-Leucine:2-oxoglutarate aminotransferase | 2-Oxoglutarate + L-Leucine <=> L-Glutamate + 4MOP | cytosol_0 | 2.6.1.42, 2.6.1.6, 2.6.1.67 | BLJAPNOD_03679 or BLJAPNOD_01894 | -
L-leucine:NAD+ oxidoreductase(deaminating) | H2O + NAD + L-Leucine <=> NADH + NH3 + H+ + 4MOP | cytosol_0 | 1.4.1.9 | CDS_6531 or BLJAPNOD_06617 | -
L-Valine:NAD+ oxidoreductase(deaminating) | H2O + NAD + L-Valine <=> NADH + NH3 + H+ + 3-Methyl-2-oxobutanoate | cytosol_0 | 1.4.1.-, 1.4.1.23, 1.4.1.9 | CDS_6531 or BLJAPNOD_06617 | -
(S)-3-Hydroxyisobutyryl-CoA hydro-lyase | H2O + Methacrylyl-CoA <=> (S)-3-Hydroxyisobutyryl-CoA | cytosol_0 | 4.2.1.17 | BLJAPNOD_00253 or (BLJAPNOD_04946 or BLJAPNOD_01954 or BLJAPNOD_02004 or BLJAPNOD_06799 or BLJAPNOD_03826 or BLJAPNOD_06796 or BLJAPNOD_03358 or BLJAPNOD_06734) | -
(S)-3-Hydroxyisobutyryl-CoA hydrolase | H2O + (S)-3-Hydroxyisobutyryl-CoA => CoA + H+ + 3-Hydroxyisobutyrate | cytosol_0 | 3.1.2.4 | BLJAPNOD_06211 or BLJAPNOD_06211 | -
(2S,3S)-3-Hydroxy-2-methylbutanoyl-CoA hydro-liase | 2-methyl-3-hydroxy-butyryl-CoA <=> H2O + Tiglyl-CoA | cytosol_0 | 4.2.1.17 | (BLJAPNOD_01954 or BLJAPNOD_04946 or BLJAPNOD_06799 or BLJAPNOD_02004 or BLJAPNOD_06796 or BLJAPNOD_03826 or BLJAPNOD_06734 or BLJAPNOD_03358) or BLJAPNOD_00087 | -
3-Methylbutanoyl-CoA:(acceptor) 2,3-oxidoreductase | FADH2 + Dimethylacryloyl-CoA => FAD + H+ + Isovaleryl-CoA | cytosol_0 | 1.3.8.4, 1.3.99.10, 1.3.99.3 | BLJAPNOD_04525 | -
L-Alanine:3-oxopropanoate aminotransferase | L-Alanine + 3-Oxo-2-methylpropanoate <=> Pyruvate + L-3-Amino-isobutyrate | cytosol_0 | 2.6.1.18 | BLJAPNOD_00689 or BLJAPNOD_01806 or BLJAPNOD_05692 | -
Methylmalonyl CoA CoA carbonylmutase | L-methylmalonyl-CoA <=> Succinyl-CoA | cytosol_0 | 5.4.99.2 | CDS_6119 or BLJAPNOD_06205 | -

Genes: BLJAPNOD_01067, BLJAPNOD_01066, BLJAPNOD_06211, BLJAPNOD_06206, BLJAPNOD_06208, BLJAPNOD_06174, BLJAPNOD_02004, BLJAPNOD_06799, BLJAPNOD_00087, BLJAPNOD_01065, CDS_1042, BLJAPNOD_04530, BLJAPNOD_01894, BLJAPNOD_03679, CDS_6531, BLJAPNOD_06617, BLJAPNOD_00253, BLJAPNOD_04946, BLJAPNOD_01954, BLJAPNOD_03826, BLJAPNOD_06796, BLJAPNOD_03358, BLJAPNOD_06734, BLJAPNOD_03310, BLJAPNOD_06820, BLJAPNOD_01000, BLJAPNOD_06369, BLJAPNOD_04525, BLJAPNOD_00689, BLJAPNOD_01806, BLJAPNOD_05692, CDS_6119, BLJAPNOD_06205, BLJAPNOD_04528, BLJAPNOD_03125, BLJAPNOD_04526, BLJAPNOD_00085, BLJAPNOD_03814, BLJAPNOD_01063